One subsystem of blankName (saracardoso/Metabolic_Models), a genome-scale metabolic model of Homo sapiens: 10 reactions and 100 genes.

1. MAR03975, EC 3.6.1.1
   H2O + PPi -> H+ + 2 Pi  (endoplasmic reticulum)
   Genes: LHPP or PPA2 or PRUNE1 or PPA1
   Evidence: PMID 10542310, 16300924

2. MAR03977, EC 3.6.1.1
   H2O + PPi -> H+ + 2 Pi  (cytosol)
   Genes: LHPP or PPA2 or PRUNE1 or PPA1
   Evidence: PMID 10542310, 16300924

3. MAR03979, EC 3.6.1.1
   H2O + PPi -> H+ + 2 Pi  (peroxisome)
   Genes: LHPP or PPA2 or PRUNE1 or PPA1
   Evidence: PMID 10542310, 16300924

4. MAR06911, EC 1.5.5.1
   FADH2 + ubiquinone <-> FAD + ubiquinol  (mitochondria)
   Genes: ETFB or ETFA or SDHC or ETFDH

5. MAR06912, EC 3.6.1.1
   H2O + PPi -> H+ + 2 Pi  (mitochondria)
   Genes: LHPP or PPA2 or PRUNE1 or PPA1
   Evidence: PMID 10542310, 16300924

6. MAR06916, EC 3.6.1.3, 3.6.1.5, 3.6.3.1, 3.6.3.10, 3.6.3.14, 3.6.3.8, 3.6.3.9, 3.6.4.3, 3.6.4.4, 3.6.4.6, 3.6.4.12, 3.6.4.13
   ADP [mitochondria] + Pi [mitochondria] + 3 H+ [inner mitochondria] -> ATP [mitochondria] + 2 H+ [mitochondria] + H2O [mitochondria]
   Genes: ATP5F1D and ATP5F1B and ATP5PB and ATP5F1E and ATP5MC2 and ATP5F1A and ATP5MC3 and ATP5PF and ATP5MJ and ATP5MC1 and ATP5F1C and ATP5MG and ATP5PD and ATP5ME and ATP5MK and MT-ATP6 and MT-ATP8 and ATP5MF and ATP5PO
   Evidence: PMID 2687158

7. MAR06921, EC 1.6.5.3
   5 H+ [mitochondria] + NADH [mitochondria] + ubiquinone [mitochondria] -> NAD+ [mitochondria] + ubiquinol [mitochondria] + 4 H+ [inner mitochondria]
   Genes: NDUFAB1 and NDUFS1 and NDUFB4 and NDUFB2 and NDUFB7 and NDUFC1 and NDUFS8 and NDUFS7 and NDUFB3 and NDUFA8 and NDUFA1 and NDUFA5 and NDUFA10 and NDUFA2 and NDUFB5 and NDUFA9 and NDUFB10 and NDUFS6 and NDUFB11 and NDUFB9 and NDUFC2 and NDUFS2 and NDUFV3 and NDUFS4 and NDUFB6 and NDUFB8 and NDUFV1 and NDUFS5 and NDUFA3 and NDUFA11 and NDUFV2 and NDUFB1 and NDUFA12 and NDUFA6 and NDUFA13 and COXFA4 and MT-ND6 and MT-ND2 and MT-ND5 and MT-ND3 and MT-ND4 and MT-ND1 and MT-ND4L and NDUFS3
   Evidence: PMID 8443209

8. MAR06914, EC 1.9.3.1
   4 ferrocytochrome C [mitochondria] + 8 H+ [mitochondria] + O2 [mitochondria] -> 4 ferricytochrome C [mitochondria] + 2 H2O [mitochondria] + 4 H+ [inner mitochondria]
   Genes: COX6A1 and COX7A2 and COX6B1 and COX7C and COX4I2 and COX4I1 and COX7B and COX5B and COX6A2 and COX6B2 and COX7A1 and COX6C and COX7B2 and COX8A and COX5A and COX8C and MT-CO2 and MT-CO1 and MT-CO3
   Evidence: PMID 3030416 Closed in the default model.

9. MAR06918, EC 1.10.2.2
   2 ferricytochrome C [mitochondria] + 2 H+ [mitochondria] + ubiquinol [mitochondria] -> 2 ferrocytochrome C [mitochondria] + ubiquinone [mitochondria] + 4 H+ [inner mitochondria]
   Genes: UQCRC1 and UQCR11 and UQCRC2 and UQCRB and UQCRQ and UQCRFS1 and UQCRH and CYC1 and UQCR10 and MT-CYB
   Evidence: PMID 459885

10. CYOOm3i
   4 ferrocytochrome C [mitochondria] + 7.92 H+ [mitochondria] + O2 [mitochondria] -> 4 ferricytochrome C [mitochondria] + 1.96 H2O [mitochondria] + 0.02 O2- [mitochondria] + 4 H+ [inner mitochondria]
   Genes: COX6A1 and COX7A2 and COX6B1 and COX7C and COX4I2 and COX4I1 and COX7B and COX5B and COX6A2 and COX6B2 and COX7A1 and COX6C and COX7B2 and COX8A and COX5A and COX8C and MT-CO2 and MT-CO1 and MT-CO3

Genes: LHPP, PPA2, PRUNE1, PPA1, ETFB, ETFA, SDHC, ETFDH, COX6A1, COX7A2, COX6B1, COX7C, COX4I2, COX4I1, COX7B, COX5B, COX6A2, COX6B2, COX7A1, COX6C, COX7B2, COX8A, COX5A, COX8C, MT-CO2, MT-CO1, MT-CO3, ATP5F1D, ATP5F1B, ATP5PB, ATP5F1E, ATP5MC2, ATP5F1A, ATP5MC3, ATP5PF, ATP5MJ, ATP5MC1, ATP5F1C, ATP5MG, ATP5PD, ATP5ME, ATP5MK, MT-ATP6, MT-ATP8, ATP5MF, ATP5PO, UQCRC1, UQCR11, UQCRC2, UQCRB, UQCRQ, UQCRFS1, UQCRH, CYC1, UQCR10, MT-CYB, NDUFAB1, NDUFS1, NDUFB4, NDUFB2, NDUFB7, NDUFC1, NDUFS8, NDUFS7, NDUFB3, NDUFA8, NDUFA1, NDUFA5, NDUFA10, NDUFA2, NDUFB5, NDUFA9, NDUFB10, NDUFS6, NDUFB11, NDUFB9, NDUFC2, NDUFS2, NDUFV3, NDUFS4, NDUFB6, NDUFB8, NDUFV1, NDUFS5, NDUFA3, NDUFA11, NDUFV2, NDUFB1, NDUFA12, NDUFA6, NDUFA13, COXFA4, MT-ND6, MT-ND2, MT-ND5, MT-ND3, MT-ND4, MT-ND1, MT-ND4L, NDUFS3

Subsystem: Oxidative phosphorylation